AGORA2 Escherichia coli E1167: Purine catabolism
Organism: Escherichia coli E1167
17 reactions and 23 genes.

1. 5aizc decarboxylase (5AIZCDC), EC 4.1.1.21
   5-amino-1-(5-phospho-D-ribosyl)imidazole-4-carboxylate + H+ => 5-amino-1-(5-phospho-D-ribosyl)imidazole + CO2  (cytosol)
   Genes: (ERBG_RS06895 and ERBG_RS06890) or ERBG_RS06895 or ERBG_RS06890
   MetaNetX MNXR81638

2. 5-Hydroxyisourate amidohydrolase (5HISAH)
   5-Hydroxyisourate + H2O <=> 5-Hydroxy-2-oxo-4-ureido-2,5-dihydro-1H-imidazole-5-carboxylate + H+  (cytosol)
   Genes: WP_000126551.1 or ERBG_RS09050

3. Adenosine Deaminase (ADA), EC 3.5.4.4
   Adenosine + H2O + H+ => Inosine + Ammonium  (cytosol)
   Genes: WP_000567490.1 or ERBG_RS18825
   Rhea 24411; KEGG R01560; MetaNetX MNXR95432

4. Purine-Nucleoside Phosphorylase (Inosine) (PUNP5), EC 2.4.2.1, 2.4.2.15
   Inosine + phosphate <=> Hypoxanthine + alpha-D-Ribose 1-phosphate  (cytosol)
   Genes: ERBG_RS14920 or WP_000224877.1
   Rhea 27649; KEGG R01863; MetaNetX MNXR103347

5. Purine-Nucleoside Phosphorylase (Deoxyinosine) (PUNP6), EC 2.4.2.1, 2.4.2.4
   Deoxyinosine + phosphate <=> 2-Deoxy-D-ribose 1-phosphate + Hypoxanthine  (cytosol)
   Genes: ERBG_RS14920 or WP_000224877.1
   Rhea 27753; KEGG R02748; MetaNetX MNXR103348

6. Purine-Nucleoside Phosphorylase (Deoxyadenosine) (PUNP2), EC 2.4.2.1
   2-deoxyadenosine + phosphate <=> 2-Deoxy-D-ribose 1-phosphate + Adenine  (cytosol)
   Genes: ERBG_RS14920 or WP_000224877.1
   Rhea 27745; KEGG R02557; MetaNetX MNXR103344

7. Purine-Nucleoside Phosphorylase (Deoxyguanosine) (PUNP4), EC 2.4.2.1, 2.4.2.4
   Deoxyguanosine + phosphate <=> 2-Deoxy-D-ribose 1-phosphate + Guanine  (cytosol)
   Genes: ERBG_RS14920 or WP_000224877.1
   Rhea 27741; KEGG R01969; MetaNetX MNXR103346

8. Guanine Deaminase (GUAD), EC 3.5.4.3
   Guanine + H2O + H+ => Ammonium + Xanthine  (cytosol)
   Genes: (ERBG_RS21455 or WP_001295158.1) or (ERBG_RS18825 or WP_000567490.1)
   Rhea 14668; KEGG R01676; MetaNetX MNXR100464

9. Xanthine phosphoribosyltransferase, reversible (XPPTr), EC 2.4.2.22, 2.4.2.8
   Diphosphate + Xanthosine 5-phosphate <=> 5-Phospho-alpha-D-ribose 1-diphosphate + Xanthine  (cytosol)
   Genes: ERBG_RS14265 or ERBG_RS00790 or WP_001291990.1
   MetaNetX MNXR70076

10. Xanthine:NAD+ Oxidoreductase (r0502), EC 1.17.1.4
   H2O + NAD+ + Xanthine => H+ + NADH + Urate  (cytosol)
   Genes: ERBG_RS08030 or (ERBG_RS21540 and ERBG_RS21530 and ERBG_RS21535)
   MetaNetX MNXR5348

11. Purine-Nucleoside Phosphorylase (Guanosine) (PUNP3), EC 2.4.2.1, 2.4.2.15
   Guanosine + phosphate <=> Guanine + alpha-D-Ribose 1-phosphate  (cytosol)
   Genes: ERBG_RS14920 or WP_000224877.1
   Rhea 13236; KEGG R02147; MetaNetX MNXR103345

12. Purine nucleoside:orthophosphate ribosyltransferase (PNSDOPRT)
   Nebularine + phosphate <=> Purine + alpha-D-Ribose 1-phosphate  (cytosol)
   Genes: WP_000224877.1

13. adenosine hydrolase (ADNUC), EC 3.2.2.8
   Adenosine + H2O => Adenine + D-ribose  (cytosol)
   Genes: ERBG_RS14705 or ERBG_RS11430
   MetaNetX MNXR68287

14. allantoinase (ALLTN), EC 3.5.2.5
   Allantoin + H2O => allantoate + H+  (cytosol)
   Genes: ERBG_RS06945
   MetaNetX MNXR81659

15. 5-Nucleotidase (IMP) (NTD11), EC 3.1.3.5, 3.1.3.99
   H2O + IMP => Inosine + phosphate  (cytosol)
   Genes: ERBG_RS07095
   Rhea 27721; KEGG R01126; MetaNetX MNXR102030

16. ureidoglycolate dehydrogenase (URDGLYCD), EC 1.1.1.154
   NAD+ + (-)-Ureidoglycolate => H+ + NADH + Oxalureate  (cytosol)
   Genes: (ERBG_RS06920 or WP_000703909.1) or (WP_000703909.1 or ERBG_RS06920)
   MetaNetX MNXR5296

17. (S)-urdglyc[c]:nad[c]P+ oxidoreductase (URDGLYCR), EC 1.1.1.154
   NADP+ + (-)-Ureidoglycolate <=> H+ + NADPH + Oxalureate  (cytosol)
   Genes: (WP_000703909.1 or ERBG_RS06920) or (ERBG_RS06920 or WP_000703909.1)
   MetaNetX MNXR6856